MGYG000318321.gff (ParkinsonLab/ChickenGIT_modeling): methylglyoxal degradation III
Organism: an organism or community that the file does not name
26 reactions and 3 genes.

reaction | equation | compartment | EC | gene rule | PMID
rxn00763_c0: Glycerol:NAD+ oxidoreductase | NAD + Glycerol <=> H+ + NADH + D-Glyceraldehyde | cytosol | 1.1.1.1 | MGYG000318321_12_8713_6134 or MGYG000318321_27_19321_20379 or MGYG000318321_6_69739_70824 | -
rxn00765_c0: Glycerol:NADP+ oxidoreductase | NADP + Glycerol <=> H+ + NADPH + D-Glyceraldehyde | cytosol | 1.1.1.21, 1.1.1.139 | MGYG000318321_27_19321_20379 or MGYG000318321_6_69739_70824 | -
rxn01043_c0: Xylitol:NADP+ oxidoreductase | NADP + Xylitol <=> H+ + NADPH + Xylose | cytosol | 1.1.1.21, 1.1.1.139 | MGYG000318321_27_19321_20379 or MGYG000318321_6_69739_70824 | -
rxn01290_c0: L-Arabitol:NAD+ 1-oxidoreductase | NAD + L-Lyxitol <=> H+ + NADH + L-Arabinose | cytosol | 1.1.1.21, 1.1.1.139 | MGYG000318321_27_19321_20379 or MGYG000318321_6_69739_70824 | -
rxn01291_c0: L-Arabitol:NADP+ 1-oxidoreductase | NADP + L-Lyxitol <=> H+ + NADPH + L-Arabinose | cytosol | 1.1.1.21, 1.1.1.139 | MGYG000318321_27_19321_20379 or MGYG000318321_6_69739_70824 | -
rxn01310_c0: D-Glucitol:NADP+ 1-oxidoreductase | NADP + Sorbitol <=> H+ + D-Glucose + NADPH | cytosol | 1.1.1.21, 1.1.1.139 | MGYG000318321_27_19321_20379 or MGYG000318321_6_69739_70824 | -
rxn01879_c0: Propane-1,2-diol:NAD+ 1-oxidoreductase | NADP + 1,2-Propanediol <=> H+ + NADPH + Lactaldehyde | cytosol | 1.1.1.21, 1.1.1.139 | MGYG000318321_27_19321_20379 or MGYG000318321_6_69739_70824 | -
rxn01835_c0: Lactaldehyde:NAD+ 1-oxidoreductase | NAD + Lactaldehyde <=> H+ + NADH + 2-Oxopropanal | cytosol | 1.1.1.21, 1.1.1.139 | MGYG000318321_27_19321_20379 or MGYG000318321_6_69739_70824 | -
rxn01831_c0: (R)-Lactaldehyde:NAD+ oxidoreductase | NAD + D-Lactaldehyde <=> H+ + NADH + 2-Oxopropanal | cytosol | 1.1.1.21, 1.1.1.139 | MGYG000318321_27_19321_20379 or MGYG000318321_6_69739_70824 | -
rxn15341_c0: Lactaldehyde:NAD+ 1-oxidoreductase | NAD + L-Lactaldehyde <=> H+ + NADH + 2-Oxopropanal | cytosol | 1.1.1.21, 1.1.1.139 | MGYG000318321_27_19321_20379 or MGYG000318321_6_69739_70824 | -
rxn06252_c0: Alditol:NAD+ 1-oxidoreductase | NAD + Alditol <=> H+ + NADH + Aldose | cytosol | 1.1.1.21, 1.1.1.139 | MGYG000318321_27_19321_20379 or MGYG000318321_6_69739_70824 | -
rxn06253_c0: Alditol:NADP+ 1-oxidoreductase | NADP + Alditol <=> H+ + NADPH + Aldose | cytosol | 1.1.1.21, 1.1.1.139 | MGYG000318321_27_19321_20379 or MGYG000318321_6_69739_70824 | -
rxn11551_c0: galactitol:NAD+ 1-oxidoreductase | H+ + NADH + Galactose <=> NAD + Dulcose | cytosol | 1.1.1.21, 1.1.1.139 | MGYG000318321_27_19321_20379 or MGYG000318321_6_69739_70824 | -
rxn11552_c0: galactitol:NADP+ 1-oxidoreductase | H+ + NADPH + Galactose <=> NADP + Dulcose | cytosol | 1.1.1.21, 1.1.1.139 | MGYG000318321_27_19321_20379 or MGYG000318321_6_69739_70824 | -
rxn15122_c0: galactitol:NAD+ 1-oxidoreductase | H+ + NADH + beta D-Galactose <=> NAD + Dulcose | cytosol | 1.1.1.21, 1.1.1.139 | MGYG000318321_27_19321_20379 or MGYG000318321_6_69739_70824 | -
rxn15123_c0: galactitol:NAD+ 1-oxidoreductase | H+ + NADH + alpha-D-Galactose <=> NAD + Dulcose | cytosol | 1.1.1.21, 1.1.1.139 | MGYG000318321_27_19321_20379 or MGYG000318321_6_69739_70824 | -
rxn15126_c0: galactitol:NADP+ 1-oxidoreductase | H+ + NADPH + beta D-Galactose <=> NADP + Dulcose | cytosol | 1.1.1.21, 1.1.1.139 | MGYG000318321_27_19321_20379 or MGYG000318321_6_69739_70824 | -
rxn15127_c0: galactitol:NADP+ 1-oxidoreductase | H+ + NADPH + alpha-D-Galactose <=> NADP + Dulcose | cytosol | 1.1.1.21, 1.1.1.139 | MGYG000318321_27_19321_20379 or MGYG000318321_6_69739_70824 | -
rxn15189_c0: xylitol:NADP+ oxidoreductase | NADP + Xylitol <=> H+ + NADPH + alpha-D-Xylose | cytosol | 1.1.1.21, 1.1.1.139 | MGYG000318321_27_19321_20379 or MGYG000318321_6_69739_70824 | -
rxn15190_c0: xylitol:NADP+ oxidoreductase | NADP + Xylitol <=> H+ + NADPH + beta-D-Xylose | cytosol | 1.1.1.21, 1.1.1.139 | MGYG000318321_27_19321_20379 or MGYG000318321_6_69739_70824 | -
rxn15238_c0: L-Arabitol:NAD+ 1-oxidoreductase | NAD + L-Lyxitol <=> H+ + NADH + beta-L-Arabinose | cytosol | 1.1.1.21, 1.1.1.139 | MGYG000318321_27_19321_20379 or MGYG000318321_6_69739_70824 | -
rxn15240_c0: L-Arabitol:NADP+ 1-oxidoreductase | NADP + L-Lyxitol <=> H+ + NADPH + beta-L-Arabinose | cytosol | 1.1.1.21, 1.1.1.139 | MGYG000318321_27_19321_20379 or MGYG000318321_6_69739_70824 | -
rxn15239_c0: L-Arabitol:NAD+ 1-oxidoreductase | NAD + L-Lyxitol <=> H+ + NADH + alpha-L-Arabinose | cytosol | 1.1.1.21, 1.1.1.139 | MGYG000318321_27_19321_20379 or MGYG000318321_6_69739_70824 | -
rxn15241_c0: L-Arabitol:NADP+ 1-oxidoreductase | NADP + L-Lyxitol <=> H+ + NADPH + alpha-L-Arabinose | cytosol | 1.1.1.21, 1.1.1.139 | MGYG000318321_27_19321_20379 or MGYG000318321_6_69739_70824 | -
rxn15345_c0: Propane-1,2-diol:NAD+ 1-oxidoreductase | NADP + (2S)-propane-1,2-diol <=> H+ + NADPH + L-Lactaldehyde | cytosol | 1.1.1.21, 1.1.1.139 | MGYG000318321_27_19321_20379 or MGYG000318321_6_69739_70824 | -
rxn15346_c0: Propane-1,2-diol:NAD+ 1-oxidoreductase | NADP + (R)-1,2-Propanediol <=> H+ + NADPH + D-Lactaldehyde | cytosol | 1.1.1.21, 1.1.1.139 | MGYG000318321_27_19321_20379 or MGYG000318321_6_69739_70824 | -